Opt224308_1_SEED_model (taylor-oconnell/gapfilling_metabolic_networks): Galactose metabolism
Organism: Bacillus subtilis subsp. subtilis str. 168
10 reactions and 7 genes.
The model file names no subsystems; reactions are grouped by the subsystem or pathway that their identifiers have in BiGG, VMH, KEGG or MetaCyc, so a group may be only a fragment of its pathway.

reaction | equation | compartment | EC | gene rule | PMID
rxn02596_c0: a-galactosidase (stachyose) | H2O + Stachyose <=> Melitose + Galactose | cytosol | 3.2.1.22 | 0000000.0.peg.3033 | -
rxn00817_c0: alpha-D-Glucoside glucohydrolase | H2O + Melibiose <=> D-Glucose + Galactose | cytosol | 3.2.1.22 | 0000000.0.peg.3033 | -
rxn00575_c0: alpha-D-Glucoside glucohydrolase | Sucrose + H2O <=> D-Glucose + D-Fructose | cytosol | 3.2.1.48 | 0000000.0.peg.285 | -
rxn01737_c0: Raffinose fructohydrolase | H2O + Melitose <=> Melibiose + D-Fructose | cytosol | 3.2.1.26 | 0000000.0.peg.3809 | -
rxn03838_c0: rxn03838 | Manninotriose + H2O <=> Melibiose + Galactose | cytosol | 3.2.1.22 | 0000000.0.peg.3033 | -
rxn00808_c0: ATP:D-galactose 1-phosphotransferase | ATP + Galactose <=> D-Galactose 1-phosphate + ADP | cytosol | 2.7.1.6 | 0000000.0.peg.3825 | -
rxn00355_c0: UTP:alpha-D-hexose-1-phosphate uridylyltransferase | D-Galactose 1-phosphate + UTP <=> UDP-galactose + PPi | cytosol | 2.7.7.10 | 0000000.0.peg.3824 | -
rxn00214_c0: UDPglucose 4-epimerase | UDP-glucose <=> UDP-galactose | cytosol | 5.1.3.2 | 0000000.0.peg.3891 | -
rxn00818_c0: Raffinose galactohydrolase | H2O + Melitose <=> Sucrose + Galactose | cytosol | 3.2.1.22 | 0000000.0.peg.3033 | -
rxn02314_c0: ATP:D-tagatose-6-phosphate 1-phosphotransferase | ATP + D-Tagatose 6-phosphate <=> ADP + D-Tagatose 1,6-biphosphate | cytosol | 2.7.1.145 | 0000000.0.peg.2922 | -

Genes: 0000000.0.peg.3033, 0000000.0.peg.3891, 0000000.0.peg.3825, 0000000.0.peg.285, 0000000.0.peg.3824, 0000000.0.peg.2922, 0000000.0.peg.3809